Cardiolipin Biosynthesis CL(i-13:0/i-14:0/i-20:0/i-15:0) (SMP0057800, PW058725)

Organism: Homo sapiens
Category: Disease

Description
Cardiolipin (CL) is an important component of the inner mitochondrial membrane where it constitutes about 20% of the total lipid composition. It is essential for the optimal function of numerous enzymes that are involved in mitochondrial energy metabolism. (Wikipedia) Cardiolipin biosynthesis occurs mainly in the mitochondria, but there also exists an alternative synthesis route for CDP-diacylglycerol that takes place in the endoplasmic reticulum. This second route may supplement this pathway. All membrane-localized enzymes are coloured dark green in the image. First, dihydroxyacetone phosphate (or glycerone phosphate) from glycolysis is used by the cytosolic enzyme glycerol-3-phosphate dehydrogenase [NAD(+)] to synthesize sn-glycerol 3-phosphate. Second, the mitochondrial outer membrane enzyme glycerol-3-phosphate acyltransferase esterifies an acyl-group to the sn-1 position of sn-glycerol 3-phosphate to form 1-acyl-sn-glycerol 3-phosphate (lysophosphatidic acid or LPA). Third, the enzyme 1-acyl-sn-glycerol-3-phosphate acyltransferase converts LPA into phosphatidic acid (PA or 1,2-diacyl-sn-glycerol 3-phosphate) by esterifying an acyl-group to the sn-2 position of the glycerol backbone. PA is then transferred to the inner mitochondrial membrane to continue cardiolipin synthesis. Fourth, magnesium-dependent phosphatidate cytidylyltransferase catalyzes the conversion of PA into CDP-diacylglycerol. Fifth, CDP-diacylglycerol--glycerol-3-phosphate 3-phosphatidyltransferase synthesizes phosphatidylglycerophosphate (PGP). Sixth, phosphatidylglycerophosphatase and protein-tyrosine phosphatase dephosphorylates PGP to form phosphatidylglycerol (PG). Last, cardiolipin synthase catalyzes the synthesis of cardiolipin by transferring a phosphatidyl group from a second CDP-diacylglycerol to PG. It requires a divalent metal cation cofactor. Newly synthesized cardiolipins undergo remodeling, a process carried out by the enzyme tafazzin. A mutated tafazzin gene disrupts this post-synthetic remodeling and causes Barth syndrome (BTHS), an X-linked human disease (PMID: 16973164). BTHS patients seem to lack acyl specificity and consequently, many potential cardiolipin species can exist (PMID: 16226238).

Reactions and transport
1. NADH + Dihydroxyacetone phosphate + Hydrogen Ion => NAD + Glycerol 3-phosphate; catalyst: Glycerol-3-phosphate dehydrogenase [NAD(+)], cytoplasmic (GPD1)
2. Isotridecanoyl-CoA + Glycerol 3-phosphate => Coenzyme A + LPA(i-13:0/0:0); catalyst: Glycerol-3-phosphate acyltransferase 1, mitochondrial (GPAM)
3. LPA(i-13:0/0:0) + Isotetradecanoyl-CoA => Coenzyme A + PA(i-13:0/i-14:0); catalyst: 1-acyl-sn-glycerol-3-phosphate acyltransferase epsilon (AGPAT5)
4. Cytidine triphosphate + PA(i-13:0/i-14:0) => CDP-DG(i-13:0/i-14:0) + Pyrophosphate; catalyst: Phosphatidate cytidylyltransferase 2 (CDS2); EC 2.7.7.41
5. CDP-DG(i-13:0/i-14:0) + Glycerol 3-phosphate => Cytidine monophosphate + PGP(i-13:0/i-14:0); catalyst: CDP-diacylglycerol--glycerol-3-phosphate 3-phosphatidyltransferase, mitochondrial (PGS1); EC 2.7.8.5
6. Water + PGP(i-13:0/i-14:0) => Phosphate + PG(i-13:0/i-14:0); catalyst: Phosphatidylglycerophosphatase and protein-tyrosine phosphatase 1 (PTPMT1)
7. CDP-DG(i-20:0/i-15:0) + PG(i-13:0/i-14:0) => Cytidine monophosphate + CL(i-13:0/i-14:0/i-20:0/i-15:0); catalyst: Cardiolipin synthase (CRLS1)

Linked pathways
Glycolysis via Dihydroxyacetone phosphate

Proteins
Phosphatidate cytidylyltransferase 2 (CDS2, O95674); Cardiolipin synthase (CRLS1, Q9UJA2); CDP-diacylglycerol--glycerol-3-phosphate 3-phosphatidyltransferase, mitochondrial (PGS1, Q32NB8); Glycerol-3-phosphate acyltransferase 1, mitochondrial (GPAM, Q9HCL2); Glycerol-3-phosphate dehydrogenase [NAD(+)], cytoplasmic (GPD1, P21695); Phosphatidylglycerophosphatase and protein-tyrosine phosphatase 1 (PTPMT1, Q8WUK0); 1-acyl-sn-glycerol-3-phosphate acyltransferase epsilon (AGPAT5, Q9NUQ2)

Metabolites
CDP-DG(i-13:0/i-14:0); CDP-DG(i-20:0/i-15:0); CL(i-13:0/i-14:0/i-20:0/i-15:0); Coenzyme A; Cytidine monophosphate; Cytidine triphosphate; Dihydroxyacetone phosphate; Glycerol 3-phosphate; Hydrogen Ion; Isotetradecanoyl-CoA; Isotridecanoyl-CoA; LPA(i-13:0/0:0); NAD; NADH; PA(i-13:0/i-14:0); PG(i-13:0/i-14:0); PGP(i-13:0/i-14:0); Phosphate; Pyrophosphate; Water

References
PMID 16678169, PMID 21173190, PMID 22409430, PMID 18238778, PMID 16460752, PMID 24549054, PMID 7772607, PMID 14702039, PMID 17974005